E. coli iJR904 (bioasp/meneco-pp): Transport, extracellular
Organism: an organism or community that the file does not name
63 reactions.
The model file names no subsystems; reactions are grouped by the subsystem or pathway that their identifiers have in BiGG, VMH, KEGG or MetaCyc, so a group may be only a fragment of its pathway.

- Acetaldehyde [extraorganism] <=> Acetaldehyde [cytosol]. Acetaldehyde reversible transport, no gene assigned.
- N-Acetyl-D-mannosamine [extraorganism] + Phosphoenolpyruvate [cytosol] => Pyruvate [cytosol] + N-Acetyl-D-mannosamine 6-phosphate [cytosol]. N-acetyl-D-mannosamine transport via PTS, no gene assigned.
- H+ [extraorganism] + Pyruvate [extraorganism] <=> Pyruvate [cytosol] + H+ [cytosol]. PYRt2r, no gene assigned.
- N-Acetylneuraminate [extraorganism] + H+ [extraorganism] => H+ [cytosol] + N-Acetylneuraminate [cytosol]. N-acetylneuraminate proton symport, no gene assigned.
- Acetate [extraorganism] + H+ [extraorganism] <=> Acetate [cytosol] + H+ [cytosol]. Acetate reversible transport via proton symport, no gene assigned.
- 2-Oxoglutarate [extraorganism] + H+ [extraorganism] <=> H+ [cytosol] + 2-Oxoglutarate [cytosol]. 2 oxoglutarate reversible transport via symport, no gene assigned.
- ala-L [extraorganism] + H+ [extraorganism] <=> H+ [cytosol] + ala-L [cytosol]. L alanine reversible transport via proton symport, no gene assigned.
- asp-L [extraorganism] + H+ [extraorganism] => H+ [cytosol] + asp-L [cytosol]. ASPt2, no gene assigned.
- asp-L [extraorganism] + 2 H+ [extraorganism] => 2 H+ [cytosol] + asp-L [cytosol]. Aspartate transport via proton symport (2 H), no gene assigned.
- asp-L [extraorganism] + 3 H+ [extraorganism] => 3 H+ [cytosol] + asp-L [cytosol]. L-asparate transport via proton symport (3 H), no gene assigned.
- Butyrate (n-C4:0) [extraorganism] + H+ [extraorganism] <=> Butyrate (n-C4:0) [cytosol] + H+ [cytosol]. Butyrate transport via proton symport, reversible, no gene assigned.
- 1,5-Diaminopentane [cytosol] + H+ [extraorganism] + lys-L [extraorganism] => H+ [cytosol] + 1,5-Diaminopentane [extraorganism] + lys-L [cytosol]. Lysine/Cadaverine antiporter, no gene assigned.
- H+ [extraorganism] + lys-L [extraorganism] <=> H+ [cytosol] + lys-L [cytosol]. L lysine reversible transport via proton symport, no gene assigned.
- ATP C10H12N5O13P3 [cytosol] + Cob(I)alamin [extraorganism] + H2O [cytosol] => ADP C10H12N5O10P2 [cytosol] + H+ [cytosol] + Cob(I)alamin [cytosol] + Phosphate [cytosol]. Cob(1)alamin transport via ABC system (EC 3.6.3.33), no gene assigned.
- Choline C5H14NO [extraorganism] + H+ [extraorganism] <=> Choline C5H14NO [cytosol] + H+ [cytosol]. CHLt2r, no gene assigned.
- CO2 [extraorganism] <=> CO2 [cytosol]. CO2 transporter via diffusion, no gene assigned.
- L-Carnitine [extraorganism] + Gamma-butyrobetaine [cytosol] => Gamma-butyrobetaine [extraorganism] + L-Carnitine [cytosol]. Carnitine/butyrobetaine antiporter, no gene assigned.
- Cytidine [extraorganism] + H+ [extraorganism] <=> H+ [cytosol] + Cytidine [cytosol]. CYTDt2r, no gene assigned.
- dad-2 [extraorganism] + H+ [extraorganism] => H+ [cytosol] + dad-2 [cytosol]. Deoxyadenosine transport in via proton symport, no gene assigned.
- Meso-2,6-Diaminoheptanedioate [extraorganism] + ATP C10H12N5O13P3 [cytosol] + H2O [cytosol] => ADP C10H12N5O10P2 [cytosol] + H+ [cytosol] + Phosphate [cytosol] + Meso-2,6-Diaminoheptanedioate [cytosol]. M-diaminopimelic acid ABC transport, no gene assigned.
- Deoxycytidine [extraorganism] + H+ [extraorganism] => H+ [cytosol] + Deoxycytidine [cytosol]. Deoxycytidine transport in via proton symport, no gene assigned.
- Deoxyguanosine [extraorganism] + H+ [extraorganism] => H+ [cytosol] + Deoxyguanosine [cytosol]. Deoxyguanosine transport in via proton symport, no gene assigned.
- H+ [extraorganism] + ser-D [extraorganism] <=> H+ [cytosol] + ser-D [cytosol]. DSERt2r, no gene assigned.
- Deoxyuridine [extraorganism] + H+ [extraorganism] => H+ [cytosol] + Deoxyuridine [cytosol]. Deoxyuridine transport in via proton symport, no gene assigned.
- H+ [extraorganism] + lac-D [extraorganism] <=> H+ [cytosol] + lac-D [cytosol]. D lactate transport via proton symport, no gene assigned.
- Ethanol [extraorganism] + H+ [extraorganism] <=> H+ [cytosol] + Ethanol [cytosol]. Ethanol reversible transport via proton symport, no gene assigned.
- Formate [extraorganism] <=> Formate [cytosol]. Formate transport via diffusion, no gene assigned.
- fuc1p-L [extraorganism] + 2 Phosphate [cytosol] => 2 Phosphate [extraorganism] + fuc1p-L [cytosol]. Fucose 1-phosphate transport via phosphate antiport, no gene assigned.
- fuc-L [extraorganism] + H+ [extraorganism] <=> H+ [cytosol] + fuc-L [cytosol]. L-fucose transport via proton symport, no gene assigned.
- Fumarate [extraorganism] + 3 H+ [extraorganism] => 3 H+ [cytosol] + Fumarate [cytosol]. Fumarate transport via proton symport (3 H), no gene assigned.
- D-Glyceraldehyde [extraorganism] <=> D-Glyceraldehyde [cytosol]. Glyceraldehyde facilitated diffusion, no gene assigned.
- H2O [extraorganism] <=> H2O [cytosol]. H2O transport via diffusion, no gene assigned.
- Hypoxanthine [extraorganism] <=> Hypoxanthine [cytosol]. Hypoxanthine transport, no gene assigned.
- H+ [extraorganism] + Indole [extraorganism] <=> Indole [cytosol] + H+ [cytosol]. Indole transport via proton symport, reversible, no gene assigned.
- H+ [extraorganism] + Potassium [extraorganism] <=> H+ [cytosol] + Potassium [cytosol]. Potassium reversible transport  via proton symport, no gene assigned.
- H+ [extraorganism] + Lactose C12H22O11 [extraorganism] <=> H+ [cytosol] + Lactose C12H22O11 [cytosol]. Lactose transport via proton symport, no gene assigned.
- H+ [extraorganism] + lac-L [extraorganism] <=> H+ [cytosol] + lac-L [cytosol]. L lactate reversible transport via proton symport, no gene assigned.
- ATP C10H12N5O13P3 [cytosol] + H2O [cytosol] + Maltopentaose [extraorganism] => ADP C10H12N5O10P2 [cytosol] + H+ [cytosol] + Phosphate [cytosol] + Maltopentaose [cytosol]. Maltopentaose transport via ABC system, no gene assigned.
- ATP C10H12N5O13P3 [cytosol] + H2O [cytosol] + Maltotetraose [extraorganism] => ADP C10H12N5O10P2 [cytosol] + H+ [cytosol] + Maltotetraose [cytosol] + Phosphate [cytosol]. Maltotetraose transport via ABC system (EC 3.6.3), no gene assigned.
- 2 H+ [extraorganism] + mal-L [extraorganism] => 2 H+ [cytosol] + mal-L [cytosol]. Malate transport via proton symport (2 H), no gene assigned.
- D-Mannose 6-phosphate [extraorganism] + 2 Phosphate [cytosol] => 2 Phosphate [extraorganism] + D-Mannose 6-phosphate [cytosol]. Mannose-6-phosphate transport via phosphate antiport, no gene assigned.
- H+ [extraorganism] + Melibiose C12H22O11 [extraorganism] => H+ [cytosol] + Melibiose C12H22O11 [cytosol]. Melibiose transport in via symport, no gene assigned.
- Nicotinate [extraorganism] => Nicotinate [cytosol]. NACUP, no gene assigned.
- H+ [extraorganism] + Sodium [cytosol] <=> H+ [cytosol] + Sodium [extraorganism]. Sodium proton antiporter  HNA is 11, no gene assigned.
- 3 H+ [extraorganism] + 2 Sodium [cytosol] => 3 H+ [cytosol] + 2 Sodium [extraorganism]. Sodium proton antiporter (H:NA is 1.5), no gene assigned.
- Ammonium [extraorganism] <=> Ammonium [cytosol]. Ammonia reversible transport, no gene assigned.
- NMN C11H14N2O8P [extraorganism] => NMN C11H14N2O8P [cytosol]. NMN permease, no gene assigned.
- H2O [cytosol] + NMN C11H14N2O8P [extraorganism] => H+ [cytosol] + Alpha-D-Ribose 5-phosphate [cytosol] + Nicotinamide [cytosol]. NMN transport via NMN glycohydrolase (EC 3.2.2.14), no gene assigned.
- O2 [extraorganism] <=> O2 [cytosol]. O2 transport  diffusion, no gene assigned.
- H+ [extraorganism] + Phosphate [extraorganism] <=> H+ [cytosol] + Phosphate [cytosol]. Phosphate reversible transport via symport, no gene assigned.
- Sodium [extraorganism] + (R)-Pantothenate [extraorganism] => Sodium [cytosol] + (R)-Pantothenate [cytosol]. Pantothenate sodium symporter, no gene assigned.
- H+ [extraorganism] + pro-L [extraorganism] <=> pro-L [cytosol] + H+ [cytosol]. L proline reversible transport via proton symport, no gene assigned.
- Sodium [extraorganism] + pro-L [extraorganism] => pro-L [cytosol] + Sodium [cytosol]. Na+/Proline-L symporter, no gene assigned.
- H+ [extraorganism] + Putrescine [extraorganism] <=> Putrescine [cytosol] + H+ [cytosol]. PTRCt2r, no gene assigned.
- Sodium [extraorganism] + ser-L [extraorganism] => Sodium [cytosol] + ser-L [cytosol]. L-serine via sodium symport, no gene assigned.
- H+ [extraorganism] + Thymidine C10H14N2O5 [extraorganism] <=> Thymidine C10H14N2O5 [cytosol] + H+ [cytosol]. THMDt2r, no gene assigned.
- H+ [extraorganism] + Uracil [extraorganism] <=> H+ [cytosol] + Uracil [cytosol]. URAt2r, no gene assigned.
- Urea CH4N2O [extraorganism] <=> Urea CH4N2O [cytosol]. Urea transport via facilitate diffusion, no gene assigned.
- H+ [extraorganism] + Uridine [extraorganism] <=> H+ [cytosol] + Uridine [cytosol]. URIt2r, no gene assigned.
- Xanthine [extraorganism] <=> Xanthine [cytosol]. Xanthine reversible transport, no gene assigned.
- H+ [extraorganism] + Xanthosine [extraorganism] <=> H+ [cytosol] + Xanthosine [cytosol]. XTSNt2r, no gene assigned.
- Citrate [extraorganism] + Succinate [cytosol] => Succinate [extraorganism] + Citrate [cytosol]. Citrate transport via succinate antiport, no gene assigned.
- 2 H+ [extraorganism] + Succinate [extraorganism] => Succinate [cytosol] + 2 H+ [cytosol]. Succinate transport via proton symport (2 H), no gene assigned.